Saccha (anicetdji/metabolic-modelling): Histidine metabolism
Organism: Escherichia coli str. K-12 substr. MG1655
10 reactions and 9 genes.
The model file names no subsystems; reactions are grouped by the subsystem or pathway that their identifiers have in BiGG, VMH, KEGG or MetaCyc, so a group may be only a fragment of its pathway.

1. Phosphoribosylpyrophosphate synthetase (PRPPS), EC 2.7.6.1
   ATP + Alpha-D-Ribose 5-phosphate <-> AMP + H+ + 5-Phospho-alpha-D-ribose 1-diphosphate  (cytosol)
   Genes: prs [b1207]

2. ATP phosphoribosyltransferase (ATPPRT), EC 2.4.2.17
   ATP + 5-Phospho-alpha-D-ribose 1-diphosphate -> Diphosphate + 1-(5-Phosphoribosyl)-ATP  (cytosol)
   Genes: hisG [b2019]

3. Phosphoribosyl-ATP pyrophosphatase (PRATPP), EC 3.6.1.31
   H2O + 1-(5-Phosphoribosyl)-ATP -> H+ + Diphosphate + 1-(5-Phosphoribosyl)-AMP  (cytosol)
   Genes: hisI [b2026]

4. Phosphoribosyl-AMP cyclohydrolase (PRAMPC), EC 3.5.4.19
   H2O + 1-(5-Phosphoribosyl)-AMP -> 1-(5-Phosphoribosyl)-5-[(5-phosphoribosylamino)methylideneamino]imidazole-4-carboxamide  (cytosol)
   Genes: hisI [b2026]

5. 1-(5-phosphoribosyl)-5-[(5-phosphoribosylamino)methylideneamino)imidazole-4-carboxamide isomerase (PRMICI), EC 5.3.1.16
   1-(5-Phosphoribosyl)-5-[(5-phosphoribosylamino)methylideneamino]imidazole-4-carboxamide <-> 5-[(5-phospho-1-deoxyribulos-1-ylamino)methylideneamino]-1-(5-phosphoribosyl)imidazole-4-carboxamide  (cytosol)
   Genes: hisA [b2024]

6. Imidazole-glycerol-3-phosphate synthase (IG3PS), EC 2.4.2.-, 4.1.3.-, 4.3.2.
   L-Glutamine + 5-[(5-phospho-1-deoxyribulos-1-ylamino)methylideneamino]-1-(5-phosphoribosyl)imidazole-4-carboxamide -> 5-Amino-1-(5-Phospho-D-ribosyl)imidazole-4-carboxamide + D-erythro-1-(Imidazol-4-yl)glycerol 3-phosphate + L-Glutamate + H+  (cytosol)
   Genes: hisH [b2023] and hisF [b2025]

7. Imidazoleglycerol-phosphate dehydratase (IGPDH), EC 4.2.1.19
   D-erythro-1-(Imidazol-4-yl)glycerol 3-phosphate -> H2O + 3-(Imidazol-4-yl)-2-oxopropyl phosphate  (cytosol)
   Genes: hisB [b2022]

8. Histidinol-phosphate transaminase (HSTPT), EC 2.6.1.9
   L-Glutamate + 3-(Imidazol-4-yl)-2-oxopropyl phosphate -> 2-Oxoglutarate + L-Histidinol phosphate  (cytosol)
   Genes: hisC [b2021]

9. Histidinol-phosphatase (HISTP), EC 3.1.3.15
   H2O + L-Histidinol phosphate -> L-Histidinol + Phosphate  (cytosol)
   Genes: hisB [b2022]

10. Histidinol dehydrogenase (HISTD), EC 1.1.1.23
   H2O + L-Histidinol + 2 NAD+ -> 3 H+ + L-Histidine + 2 NADH  (cytosol)
   Genes: hisD [b2020]